HS (PaulineGHG/aucomana): stachyose degradation
Organism: an organism or community that the file does not name
6 reactions and 7 genes.

reaction | equation | compartment | EC | gene rule | PMID
RXN-11501: alpha-galactosidase | stachyose + H2O -> raffinose + α-D-galactopyranose | cytosol | - | (EcHS_A4360) or (EcHS_A1576) | -
GALACTOKIN-RXN: galactokinase | α-D-galactopyranose + ATP <-> H+ + α-D-galactose 1-phosphate + ADP | cytosol | - | EcHS_A0811 | -
GALACTURIDYLYLTRANS-RXN: UDPglucose:alpha-D-galactose-1-phosphate uridylyltransferase | UDP-α-D-glucose + α-D-galactose 1-phosphate <-> UDP-α-D-galactose + α-D-glucopyranose 1-phosphate | cytosol | - | EcHS_A0812 | -
UDPGLUCEPIM-RXN: UDP-glucose 4-epimerase | UDP-α-D-glucose <-> UDP-α-D-galactose | cytosol | - | EcHS_A0813 | -
UTPHEXPURIDYLYLTRANS-RXN: galactose-1-phosphate uridylyltransferase | H+ + UTP + α-D-galactose 1-phosphate <-> UDP-α-D-galactose + diphosphate | cytosol | - | EcHS_A0812 | -
GLUC1PURIDYLTRANS-RXN: UTP-glucose-1-phosphate uridylyltransferase | α-D-glucopyranose 1-phosphate + H+ + UTP <-> UDP-α-D-glucose + diphosphate | cytosol | - | (EcHS_A2202) or (EcHS_A1344) | -